A KEGG organism pathway
Organism: Hymenobacter sp. BT18 (Prokaryotes > Bacteria > Bacteroidota > Hymenobacter)
Projected from a reference pathway through KEGG orthologs, so not all of it need apply to this organism.

[Reaction sequence 1]
1) Oxaloacetate => Phosphoenolpyruvate. ATP + Oxaloacetate <=> ADP + Phosphoenolpyruvate + CO2 (R00341, EC 4.1.1.49). Catalysed by phosphoenolpyruvate carboxykinase (ATP): pckA (HER32_01565).
2) Phosphoenolpyruvate <=> 2-Phospho-D-glycerate. 2-Phospho-D-glycerate <=> Phosphoenolpyruvate + H2O (R00658, EC 4.2.1.11). Catalysed by enolase 1/2/3: eno (HER32_07680).
3) 2-Phospho-D-glycerate <=> 3-Phospho-D-glycerate (R01518, EC 5.4.2.12). Catalysed by 2,3-bisphosphoglycerate-independent phosphoglycerate mutase: HER32_10955.
4) 3-Phospho-D-glycerate <=> 3-Phospho-D-glyceroyl phosphate. ATP + 3-Phospho-D-glycerate <=> ADP + 3-Phospho-D-glyceroyl phosphate (R01512, EC 2.7.2.3). Catalysed by phosphoglycerate kinase: pgk (HER32_17630).
5) 3-Phospho-D-glyceroyl phosphate <=> D-Glyceraldehyde 3-phosphate. D-Glyceraldehyde 3-phosphate + Orthophosphate + NAD+ <=> 3-Phospho-D-glyceroyl phosphate + NADH + H+ (R01061, EC 1.2.1.12). Catalysed by glyceraldehyde 3-phosphate dehydrogenase (phosphorylating): gap (HER32_02380).
6) D-Glyceraldehyde 3-phosphate <=> Glycerone phosphate (R01015, EC 5.3.1.1). Catalysed by triosephosphate isomerase (TIM): HER32_13170.
7) Glycerone phosphate + D-Glyceraldehyde 3-phosphate <=> D-Fructose 1,6-bisphosphate. D-Fructose 1,6-bisphosphate <=> Glycerone phosphate + D-Glyceraldehyde 3-phosphate (R01068, EC 4.1.2.13). Catalysed by fructose-bisphosphate aldolase, class II: fbaA (HER32_15140); fructose-bisphosphate aldolase, class I: HER32_06505.
8) D-Fructose 1,6-bisphosphate => D-Fructose 6-phosphate. D-Fructose 1,6-bisphosphate + H2O <=> D-Fructose 6-phosphate + Orthophosphate (R00762, EC 3.1.3.11). Catalysed by fructose-1,6-bisphosphatase I: fbp (HER32_19275).

[Reaction sequence 2]
1) Pyruvate + Thiamin diphosphate => 2-(alpha-Hydroxyethyl)thiamine diphosphate. Pyruvate + Thiamin diphosphate <=> 2-(alpha-Hydroxyethyl)thiamine diphosphate + CO2 (R00014, EC 1.2.4.1). Catalysed by pyruvate dehydrogenase E1 component subunit alpha: pdhA (HER32_10225); pyruvate dehydrogenase E1 component subunit beta: HER32_18570.
2) 2-(alpha-Hydroxyethyl)thiamine diphosphate + Enzyme N6-(lipoyl)lysine <=> [Dihydrolipoyllysine-residue acetyltransferase] S-acetyldihydrolipoyllysine + Thiamin diphosphate (R03270, EC 1.2.4.1). Catalysed by pyruvate dehydrogenase E1 component subunit alpha: pdhA; pyruvate dehydrogenase E1 component subunit beta: HER32_18570.
3) [Dihydrolipoyllysine-residue acetyltransferase] S-acetyldihydrolipoyllysine <=> Acetyl-CoA + Enzyme N6-(dihydrolipoyl)lysine. Acetyl-CoA + Enzyme N6-(dihydrolipoyl)lysine <=> CoA + [Dihydrolipoyllysine-residue acetyltransferase] S-acetyldihydrolipoyllysine (R02569, EC 2.3.1.12). Catalysed by pyruvate dehydrogenase E2 component (dihydrolipoyllysine-residue acetyltransferase): HER32_04570.
Alternative to steps 1-3: Pyruvate => Acetyl-CoA. Pyruvate + CoA + NAD+ <=> Acetyl-CoA + CO2 + NADH + H+ (R00209, EC 1.2.1.104). Catalysed by pyruvate dehydrogenase E1 component subunit alpha: pdhA; pyruvate dehydrogenase E1 component subunit beta: HER32_18570; dihydrolipoyl dehydrogenase: lpdA (HER32_11495), lpdA (HER32_16385); pyruvate dehydrogenase E2 component (dihydrolipoyllysine-residue acetyltransferase): HER32_04570.
4) Enzyme N6-(dihydrolipoyl)lysine <=> Enzyme N6-(lipoyl)lysine. Enzyme N6-(dihydrolipoyl)lysine + NAD+ <=> Enzyme N6-(lipoyl)lysine + NADH + H+ (R07618, EC 1.8.1.4). Catalysed by dihydrolipoyl dehydrogenase: lpdA.

[Reaction sequence 3 (genes listed for only part of it)]
1) alpha-D-Glucose => alpha-D-Glucose 6-phosphate. Reaction R01786 or R02189 or R09085. No gene is listed for this step.
2) alpha-D-Glucose 6-phosphate <=> D-Fructose 6-phosphate (R13199, EC 5.3.1.9). Catalysed by transaldolase / glucose-6-phosphate isomerase: HER32_03915.
3) D-Fructose 6-phosphate => D-Fructose 1,6-bisphosphate. ATP + D-Fructose 6-phosphate <=> ADP + D-Fructose 1,6-bisphosphate (R00756, EC 2.7.1.11). Catalysed by 6-phosphofructokinase 1: pfkA (HER32_02760); 6-phosphofructokinase 2: HER32_14050.
4) D-Fructose 1,6-bisphosphate <=> Glycerone phosphate + D-Glyceraldehyde 3-phosphate. Reaction R01068 (fbaA, HER32_06505), as in step 7 of reaction sequence 1.
5) Glycerone phosphate <=> D-Glyceraldehyde 3-phosphate. Reaction R01015 (HER32_13170), as in step 6 of reaction sequence 1.
6) D-Glyceraldehyde 3-phosphate <=> 3-Phospho-D-glyceroyl phosphate. Reaction R01061 (gap), as in step 5 of reaction sequence 1.
7) 3-Phospho-D-glyceroyl phosphate <=> 3-Phospho-D-glycerate. Reaction R01512 (pgk), as in step 4 of reaction sequence 1.
8) 3-Phospho-D-glycerate <=> 2-Phospho-D-glycerate. Reaction R01518 (HER32_10955), as in step 3 of reaction sequence 1.
9) 2-Phospho-D-glycerate <=> Phosphoenolpyruvate. Reaction R00658 (eno), as in step 2 of reaction sequence 1.
10) Phosphoenolpyruvate => Pyruvate. ATP + Pyruvate <=> ADP + Phosphoenolpyruvate (R00200, EC 2.7.1.40). Catalysed by pyruvate kinase: pyk (HER32_15095).

[Further reactions]
alpha-D-Glucose <=> beta-D-Glucose (R01602, EC 5.1.3.3). Catalysed by aldose 1-epimerase: HER32_17450, HER32_04265.
alpha-D-Glucose 6-phosphate <=> beta-D-Glucose 6-phosphate (R02739, EC 5.3.1.9). Catalysed by transaldolase / glucose-6-phosphate isomerase: HER32_03915.
alpha-D-Glucose 6-phosphate <=> beta-D-Fructose 6-phosphate (R02740, EC 5.3.1.9). Catalysed by transaldolase / glucose-6-phosphate isomerase: HER32_03915.
Acetate => Acetyl-CoA. ATP + Acetate + CoA <=> AMP + Diphosphate + Acetyl-CoA (R00235, EC 6.2.1.1). Catalysed by acetyl-CoA synthetase: acs (HER32_19610).
Acetaldehyde <=> Acetate. Acetaldehyde + NAD+ + H2O <=> Acetate + NADH + H+ (R00710, EC 1.2.1.3). Catalysed by aldehyde dehydrogenase (NAD+): HER32_11635.
Acetaldehyde <=> Acetate. Acetaldehyde + NADP+ + H2O <=> Acetate + NADPH + H+ (R00711, EC 1.2.1.-). Catalysed by aldehyde dehydrogenase: HER32_14740.
Ethanol <=> Acetaldehyde. Ethanol + NADP+ <=> Acetaldehyde + NADPH + H+ (R00746, EC 1.1.1.2). Catalysed by alcohol dehydrogenase (NADP+): HER32_14135, HER32_04860.
Ethanol <=> Acetaldehyde. Ethanol + NAD+ <=> Acetaldehyde + NADH + H+ (R00754, EC 1.1.1.1). Catalysed by alcohol dehydrogenase, propanol-preferring: adhP (HER32_19650).
D-Glucose 1-phosphate => alpha-D-Glucose. D-Glucose 1-phosphate + H2O <=> alpha-D-Glucose + Orthophosphate (R00947, EC 3.1.3.10). Catalysed by glucose-1-phosphatase: HER32_17645.
D-Glucose 1-phosphate <=> alpha-D-Glucose 6-phosphate (R00959, EC 5.4.2.2). Catalysed by phosphoglucomutase: HER32_03760.

This pathway is Glycolysis / Gluconeogenesis - Hymenobacter sp. BT18.
KEGG pathway hrs00010
Class: Metabolism > Carbohydrate metabolism

[Modules complete in this genome]
Glycolysis, core module involving three-carbon compounds (M00002)
Gluconeogenesis, oxaloacetate => fructose-6P (M00003)
Pyruvate oxidation, pyruvate => acetyl-CoA (M00307)
